Path2Models BMID000000141165: Tryptophan metabolism
Organism: Plasmodium falciparum (isolate Dd2)
2 reactions and 2 genes.
The model assigns no subsystems; reactions are grouped by the KEGG pathway of their KEGG reaction, so a group may be only a fragment of its pathway. Arrows are two-way because the pipeline did not curate directions.

reaction | equation | compartment | EC | gene rule | PMID
Acetyl-CoA:acetyl-CoA C-acetyltransferase | CoA + acetoacetyl-CoA(4-) <=> 2 acetyl-CoA(4-) | intracellular | 2.3.1.16, 2.3.1.9 | PFDG_01010 | -
2-oxoadipate dehydrogenase complex | CoA + 2-oxoadipate(2-) + NAD(+) <=> NADH(2-) + CO(2) + glutaryl-CoA(5-) | intracellular | 1.2.1.52, 1.2.4.2, 1.8.1.4, 2.3.1.61 | PFDG_02142 | -

Genes: PFDG_01010, PFDG_02142